Stanieria-Cyanosphaera (paromita98/RECONSTRUCTION-OF-GENOME-SCALE-METABOLIC-MODEL): itaconate degradation
Organism: Stanieria cyanosphaera
4 reactions.

- CoA + GTP + Succinate → Phosphate + GDP + Succinyl-CoA in the cytosol. Succinate:CoA ligase (GDP-forming) (EC 6.2.1.4), no gene assigned. KEGG R00432; MetaNetX MNXR104637.
- CoA + Succinate + ITP → Phosphate + Succinyl-CoA + IDP in the cytosol. Succinate:CoA ligase (IDP-forming) (EC 6.2.1.4), no gene assigned. KEGG R00727; MetaNetX MNXR106654.
- H+ + CoA + ITP + Itaconate ⇌ Phosphate + IDP + Itaconyl-CoA in the cytosol. Itaconate:CoA ligase (IDP-forming) (EC 6.2.1.4), no gene assigned. KEGG R02406; MetaNetX MNXR107487.
- H+ + CoA + GTP + Itaconate ⇌ Phosphate + GDP + Itaconyl-CoA in the cytosol. Itaconate:CoA ligase (GDP-forming) (EC 6.2.1.4), no gene assigned. KEGG R02405; MetaNetX MNXR100883.